One subsystem of AGORA2 Escherichia coli KTE19, a genome-scale metabolic model of Escherichia coli KTE19, version 2.01: 182 reactions and 4 genes.

1. 1-hydroxy S-ibuprofen beta-glucuronidase
   1-hydroxy S-ibuprofen-glucuronide + Water => 1-hydroxy S-ibuprofen + D-glucuronate + proton  (cytosol)
   Genes: 1169338.3.1246_56.peg

2. 1-OH-midazolam-glucuronide beta-glucuronidase
   1-OH-midazolam-glucuronide + Water => 1-OH-midazolam + D-glucuronate  (cytosol)
   Genes: 1169338.3.1246_56.peg

3. 2-hydroxy-atorvastatin-acyl-glucuronide beta-glucuronidase
   2-hydroxy-atorvastatin-acyl-glucuronide + Water => 2-hydroxy-atorvastatin-acid / ortho-hydroxy-atorvastatin acid + D-glucuronate + proton  (cytosol)
   Genes: 1169338.3.1246_56.peg

4. 2-hydroxy-atorvastatin-lactone-glucuronide beta-glucuronidase
   2-hydroxy-atorvastatin-lactone-glucuronide + Water => 2-hydroxy-atorvastatin-lactone / ortho-hydroxy-atorvastatin lactone + D-glucuronate  (cytosol)
   Genes: 1169338.3.1246_56.peg

5. 2-hydroxy-S-ibuprofen beta-glucuronidase
   2-hydroxy S-ibuprofen-glucuronide + Water => 2-hydroxy-S-ibuprofen + D-glucuronate + proton  (cytosol)
   Genes: 1169338.3.1246_56.peg

6. 2-Hydroxy Carbamazepine Glucuronide beta-glucuronidase
   2-Hydroxy Carbamazepine Glucuronide + Water => 2-Hydroxycarbamazepine + D-glucuronate  (cytosol)
   Genes: 1169338.3.1246_56.peg

7. 2-Hydroxymetronidazole Glucuronide beta-glucuronidase
   2-Hydroxymetronidazole Glucuronide + Water => 2-Hydroxymetronidazole + D-glucuronate  (cytosol)
   Genes: 1169338.3.1246_56.peg

8. 3-hydroxy S-ibuprofen beta-glucuronidase
   3-hydroxy S-ibuprofen-glucuronide + Water => 3-hydroxy S-ibuprofen + D-glucuronate + proton  (cytosol)
   Genes: 1169338.3.1246_56.peg

9. 3-Hydroxy Carbamazepine Glucuronide beta-glucuronidase
   3-Hydroxy Carbamazepine Glucuronide + Water => 3-Hydroxycarbamazepine + D-glucuronate  (cytosol)
   Genes: 1169338.3.1246_56.peg

10. 3-Hydroxydesloratadine Glucuronide beta-glucuronidase
   3-Hydroxydesloratadine Glucuronide + Water => 3-Hydroxydesloratadine + D-glucuronate  (cytosol)
   Genes: 1169338.3.1246_56.peg

11. 3-Hydroxy N-Desethylamiodarone Glucuronide (3-Hydroxy_MDEA_Glc) (M15) beta-glucuronidase
   3-Hydroxy N-Desethylamiodarone Glucuronide (3-Hydroxy_MDEA_Glc) (M15) + Water => 3-Hydroxy N-Desethylamiodarone (3-Hydroxy_MDEA) (M8) + D-glucuronate  (cytosol)
   Genes: 1169338.3.1246_56.peg

12. 3-Hydroxymorphinan O-Glucuronide beta-glucuronidase
   3-Hydroxymorphinan O-Glucuronide + Water => 3-Hydroxymorphinan + D-glucuronate  (cytosol)
   Genes: 1169338.3.1246_56.peg

13. 4-Dehydroxytempol 1-O-Glucuronide beta-glucuronidase
   4-Dehydroxytempol 1-O-Glucuronide + Water => 4-Dehydroxytempol + D-glucuronate + proton  (cytosol)
   Genes: 1169338.3.1246_56.peg

14. 4-OH-midazolam-glucuronide beta-glucuronidase
   4-OH-midazolam-glucuronide + Water => 4-OH-midazolam + D-glucuronate  (cytosol)
   Genes: 1169338.3.1246_56.peg

15. 4-Hydroxydiclofenac Glucuronide beta-glucuronidase
   4-Hydroxydiclofenac Glucuronide + Water => 4-Hydroxydiclofenac + D-glucuronate + proton  (cytosol)
   Genes: 1169338.3.1246_56.peg

16. 4-Hydroxybenzyl Ketoprofen Glucuronide beta-glucuronidase
   4-Hydroxybenzyl Ketoprofen Glucuronide + Water => 4-Hydroxybenzyl Ketoprofen + D-glucuronate + proton  (cytosol)
   Genes: 1169338.3.1246_56.peg

17. 4-Hydroxy Levamisole Glucuronide beta-glucuronidase
   4-Hydroxy Levamisole Glucuronide + Water => 4-Hydroxy Levamisole (M1) + D-glucuronate  (cytosol)
   Genes: 1169338.3.1246_56.peg

18. 4-Hydroxymethamphetamine Glucuronide beta-glucuronidase
   4-Hydroxymethamphetamine Glucuronide + Water => 4-Hydroxymethamphetamine + D-glucuronate + proton  (cytosol)
   Genes: 1169338.3.1246_56.peg

19. 4-Hydroxypropranolol Glucuronide beta-glucuronidase
   4-Hydroxypropranolol Glucuronide + Water => 4-Hydroxypropanolol + D-glucuronate  (cytosol)
   Genes: 1169338.3.1246_56.peg

20. 4-Hydroxy Triazolam Glucuronide beta-glucuronidase
   4-Hydroxy Triazolam Glucuronide + Water => 4-Hydroxytriazolam + D-glucuronate  (cytosol)
   Genes: 1169338.3.1246_56.peg

21. 4-Hydroxyvoriconazole Glucuronide beta-glucuronidase
   4-Hydroxyvoriconazole Glucuronide + Water => 4-Hydroxyvoriconazole + D-glucuronate + proton  (cytosol)
   Genes: 1169338.3.1246_56.peg

22. Dihydrouracil Dehydrogenase (NADP) (5,6-dihydro-fluorouracil)
   5,6-Dihydro-5-fluorouracil + Nicotinamide adenine dinucleotide phosphate <=> 5-Fluorouracil + proton + Nicotinamide adenine dinucleotide phosphate - reduced  (cytosol)
   Genes: 1169338.3.1829_36.peg

23. 5-hydroxy-fluvastatin-glucuronide beta-glucuronidase
   5-hydroxy-fluvastatin-glucuronide + Water => 5-hydroxy-fluvastatin + D-glucuronate  (cytosol)
   Genes: 1169338.3.1246_56.peg

24. 5-Hydroxy-Sulfapyridine-O-Glucuronide beta-glucuronidase
   5-Hydroxy-Sulfapyridine-O-Glucuronide + Water => 5-Hydroxy-Sulfapyridine + D-glucuronate + proton  (cytosol)
   Genes: 1169338.3.1246_56.peg

25. 6-beta-OH-gliclazide-glucuronide beta-glucuronidase
   6-beta-OH-gliclazide-glucuronide + Water => 6-beta-OH-gliclazide + D-glucuronate  (cytosol)
   Genes: 1169338.3.1246_56.peg

26. 6-hydroxy-fluvastatin-glucuronide beta-glucuronidase
   6-hydroxy-fluvastatin-glucuronide + Water => 6-hydroxy-fluvastatin + D-glucuronate  (cytosol)
   Genes: 1169338.3.1246_56.peg

27. 7-beta-OH-gliclazide beta-glucuronidase
   7-beta-OH-gliclazide-glucuronide + Water => 7-beta-OH-gliclazide + D-glucuronate  (cytosol)
   Genes: 1169338.3.1246_56.peg

28. 7-hydroxy-Efavirenz Glucuronide beta-glucuronidase
   7-hydroxy-Efavirenz Glucuronide + Water => 7-hydroxy-Efavirenz + D-glucuronate + proton  (cytosol)
   Genes: 1169338.3.1246_56.peg

29. 8 14-Dihydroxyefavirenz Glucuronide beta-glucuronidase
   8,14-Dihydroxyefavirenz Glucuronide + Water => 8,14-Dihydroxyefavirenz + D-glucuronate + proton  (cytosol)
   Genes: 1169338.3.1246_56.peg

30. 8-hydroxy-Efavirenz Glucuronide beta-glucuronidase
   8-hydroxy-Efavirenz Glucuronide + Water => 8-hydroxy-Efavirenz + D-glucuronate + proton  (cytosol)
   Genes: 1169338.3.1246_56.peg

31. 5-aminosalicylic acid acetylation
   5-Aminosalicylic Acid (Mesalamine) + Acetyl-CoA => N-Acetyl-5-Aminosalicylic Acid + Coenzyme A  (cytosol)
   Genes: 1169338.3.1115_48.peg

32. Acetaminophen glucuronide beta-glucuronidase
   Acetaminophen glucuronide + Water => acetaminophen/ paracetamol + D-glucuronate  (cytosol)
   Genes: 1169338.3.1246_56.peg

33. Acetaminophen Glucuronide beta-glucuronidase
   Acetaminophen Glucuronide + Water => acetaminophen/ paracetamol + D-glucuronate  (cytosol)
   Genes: 1169338.3.1246_56.peg

34. Acetyl 4-Aminobenzoylglycine Glucuronide beta-glucuronidase
   Acetyl 4-Aminobenzoylglycine Glucuronide + Water => Acetyl 4-Aminobenzoylglycine + D-glucuronate  (cytosol)
   Genes: 1169338.3.1246_56.peg

35. Glycerone Phosphate Phosphohydrolase (Fostamatinib), periplasmatic
   O2 [periplasm] + R788 (Fostamatinib) [periplasm] => Carbon dioxide [periplasm] + proton [cytosol] + hydrogenphosphate [cytosol] + R406 [periplasm]

36. 4-Hydroxyalprazolam Glucuronide beta-glucuronidase
   4-Hydroxyalprazolam Glucuronide + Water => 4-Hydroxyalprazolam + D-glucuronate  (cytosol)
   Genes: 1169338.3.1246_56.peg

37. Alpha-Hydroxyalprazolam Glucuronide beta-glucuronidase
   Alpha-Hydroxyalprazolam Glucuronide + Water => Alpha-Hydroxyalprazolam + D-glucuronate  (cytosol)
   Genes: 1169338.3.1246_56.peg

38. Desmethylalfentanil Glucuronide (AM14 Glucuronide) beta-glucuronidase
   Desmethylalfentanil Glucuronide (AM14 Glucuronide) + Water => Desmethylalfentanil (AM14) + D-glucuronate + proton  (cytosol)
   Genes: 1169338.3.1246_56.peg

39. AM1c-glucuronide (cyclosporine) beta-glucuronidase
   AM1c-glucuronide (cyclosporine) + Water => AM1c (cyclosporine) + D-glucuronate  (cytosol)
   Genes: 1169338.3.1246_56.peg

40. N-(4-Hydroxyphenyl)Propanamide Glucuronide (AM5 Glucuronide) beta-glucuronidase
   N-(4-Hydroxyphenyl)Propanamide Glucuronide (AM5 Glucuronide) + Water => N-(4-Hydroxyphenyl)Propanamide (AM5) + D-glucuronate + proton  (cytosol)
   Genes: 1169338.3.1246_56.peg

41. Desmethylnoralfentanil Glucuronide (AM6 Glucuronide) beta-glucuronidase
   Desmethylnoralfentanil Glucuronide (AM6 Glucuronide) + Water => Desmethylnoralfentanil (AM6) + D-glucuronate + proton  (cytosol)
   Genes: 1169338.3.1246_56.peg

42. Carboxylamiodarone Glucuronide (M19) beta-glucuronidase
   Carboxylamiodarone Glucuronide (M19) + Water => Carboxylamiodarone (M12) + D-glucuronate + proton  (cytosol)
   Genes: 1169338.3.1246_56.peg

43. Amiodarone Glucuronide (M16) beta-glucuronidase
   Amiodarone Glucuronide (M16) + Water => Amiodarone + D-glucuronate + proton  (cytosol)
   Genes: 1169338.3.1246_56.peg

44. Amantadine M6 Glucuronide beta-glucuronidase
   Amantadine M6 Glucuronide + Water => Oxidation Product Of M3 M6 + D-glucuronate  (cytosol)
   Genes: 1169338.3.1246_56.peg

45. 4-Aminobenzoylglycine Glucuronide beta-glucuronidase
   4-Aminobenzoylglycine Glucuronide + Water => 4-Aminobenzoylglycine + D-glucuronate  (cytosol)
   Genes: 1169338.3.1246_56.peg

46. atorvastatin-acyl-glucuronide / G2 beta-glucuronidase
   atorvastatin-acyl-glucuronide / G2 => atorvastatin-lactone + D-glucuronate  (cytosol)
   Genes: 1169338.3.1246_56.peg

47. atorvastatin-ether-glucuronide -G1 beta-glucuronidase
   atorvastatin-ether-glucuronide -G1 + 2 Water => atorvastatin-acid + 2 D-glucuronate  (cytosol)
   Genes: 1169338.3.1246_56.peg

48. atorvastatin-lactone-ether-glucuronide / G3 beta-glucuronidase
   atorvastatin-lactone-ether-glucuronide / G3 + Water => atorvastatin-lactone + D-glucuronate  (cytosol)
   Genes: 1169338.3.1246_56.peg

49. Bis-(P-Hydroxy-Phenyl)-Pyridyl-2-Methane Glucuronide beta-glucuronidase
   Bis-(P-Hydroxy-Phenyl)-Pyridyl-2-Methane Glucuronide + Water => (Bis-(P-Hydroxyphenyl)-Pyridyl-2-Methane + D-glucuronate + proton  (cytosol)
   Genes: 1169338.3.1246_56.peg

50. BILR M10 beta-glucuronidase
   BILR M10 + Water => BILR 355 + D-glucuronate + proton  (cytosol)
   Genes: 1169338.3.1246_56.peg

51. BILR M12 beta-glucuronidase
   BILR M12 + Water => BILR M7 + D-glucuronate + proton  (cytosol)
   Genes: 1169338.3.1246_56.peg

52. BILR M15 beta-glucuronidase
   BILR M15 + Water => BILR M14 + D-glucuronate + proton  (cytosol)
   Genes: 1169338.3.1246_56.peg

53. BILR M16 beta-glucuronidase
   BILR M16 + Water => BILR 355 + D-glucuronate + proton  (cytosol)
   Genes: 1169338.3.1246_56.peg

54. Bosentan Glucuronide beta-glucuronidase
   Bosentan Glucuronide + Water => Bosentan + D-glucuronate + proton  (cytosol)
   Genes: 1169338.3.1246_56.peg

55. Benzoic Acid Glucuronide beta-glucuronidase
   Benzoic Acid Glucuronide + Water => benzoate + D-glucuronate + proton  (cytosol)
   Genes: 1169338.3.1246_56.peg

56. S-carboxy ibuprofen beta-glucuronidase
   S-carboxy ibuprofen glucuronide + Water => S-carboxy ibuprofen + D-glucuronate + proton  (cytosol)
   Genes: 1169338.3.1246_56.peg

57. Carbamazepine Glucuronide beta-glucuronidase
   Carbamazepine Glucuronide + Water => Carbamazepine + D-glucuronate  (cytosol)
   Genes: 1169338.3.1246_56.peg

58. Cytochrome Cbb3 oxidase (Ubiquinol), periplasmatic
   4 proton [cytosol] + 0.5 O2 [cytosol] + Ubiquinol-8 [cytosol] => Water [cytosol] + 4 proton [periplasm] + Ubiquinone-8 [cytosol]

59. CD6168 Glucuronide beta-glucuronidase
   CD6168 Glucuronide + Water => CD6168 + D-glucuronate + 2 proton  (cytosol)
   Genes: 1169338.3.1246_56.peg

60. Chloramphenicol 3-Glucuronide beta-glucuronidase
   Chloramphenicol 3-Glucuronide + Water => Chloramphenicol + D-glucuronate  (cytosol)
   Genes: 1169338.3.1246_56.peg

61. Carboxycelecoxib Glucuronide beta-glucuronidase
   Carboxycelecoxib Glucuronide + Water => Carboxycelecoxib + D-glucuronate + proton  (cytosol)
   Genes: 1169338.3.1246_56.peg

62. Celecoxib Glucuronide beta-glucuronidase
   Celecoxib Glucuronide + Water => Celecoxib + D-glucuronate  (cytosol)
   Genes: 1169338.3.1246_56.peg

63. Clopidogrel Acyl-Beta-D-Glucuronide beta-glucuronidase
   Clopidogrel Acyl-Beta-D-Glucuronide + Water => Clopidogrel Carboxylic Acid + D-glucuronate  (cytosol)
   Genes: 1169338.3.1246_56.peg

64. cerivastatin-M1-glucuronide beta-glucuronidase
   cerivastatin-M1-glucuronide + Water => cerivastatin-M1 + D-glucuronate  (cytosol)
   Genes: 1169338.3.1246_56.peg

65. cerivastatin-M23-glucuronide beta-glucuronidase
   cerivastatin-M23-glucuronide + Water => cerivastatin-M23 + D-glucuronate  (cytosol)
   Genes: 1169338.3.1246_56.peg

66. Deaminated Amiodarone Glucuronide (M14) beta-glucuronidase
   Deaminated Amiodarone Glucuronide (M14) + Water => Deaminated Amiodarone (M5) + D-glucuronate  (cytosol)
   Genes: 1169338.3.1246_56.peg

67. Diclofenac Acyl Glucuronide beta-glucuronidase
   Diclofenac Acyl Glucuronide + Water => Diclofenac + D-glucuronate + proton  (cytosol)
   Genes: 1169338.3.1246_56.peg

68. Di-N-Desethylamiodarone Glucuronide Conjugate (DDEA_Glc) beta-glucuronidase
   Di-N-Desethylamiodarone Glucuronide Conjugate (DDEA_Glc) + Water => Di-N-Desethylamiodarone (DDEA) + D-glucuronate  (cytosol)
   Genes: 1169338.3.1246_56.peg

69. Desmethylastemozole Glucuronide beta-glucuronidase
   Desmethylastemozole Glucuronide + Water => Desmethylastemizole + D-glucuronate  (cytosol)
   Genes: 1169338.3.1246_56.peg

70. Digoxin 16-Glucuronide beta-glucuronidase
   Digoxin 16-Glucuronide + Water => Digoxin + D-glucuronate + proton  (cytosol)
   Genes: 1169338.3.1246_56.peg

71. Deleobuvir Glucuronide beta-glucuronidase
   Deleobuvir Glucuronide + Water => Deleobuvir + D-glucuronate + 2 proton  (cytosol)
   Genes: 1169338.3.1246_56.peg

72. Donepezil Metabolite M11 beta-glucuronidase
   Donepezil Metabolite M11 + Water => 6-O-Desmethyldonepezil + D-glucuronate  (cytosol)
   Genes: 1169338.3.1246_56.peg

73. Donepezil Metabolite M12 beta-glucuronidase
   Donepezil Metabolite M12 + Water => 5-O-Desmethyl Donepezil + D-glucuronate  (cytosol)
   Genes: 1169338.3.1246_56.peg

74. Donepezil Metabolite M13 beta-glucuronidase
   Donepezil Metabolite M13 + Water => Donepezil Metabolite M9 + D-glucuronate  (cytosol)
   Genes: 1169338.3.1246_56.peg

75. Donepezil Metabolite M14 beta-glucuronidase
   Donepezil Metabolite M14 + Water => Donepezil Metabolite M9 + D-glucuronate  (cytosol)
   Genes: 1169338.3.1246_56.peg

76. Etravarine Dihydroxylated Glucuronide beta-glucuronidase
   Etravarine Dihydroxylated Glucuronide + Water => Etravarine Dihydroxylated (M4, M5, M6) + D-glucuronate + proton  (cytosol)
   Genes: 1169338.3.1246_56.peg

77. Dihydroxyvoriconazole Glucuronide beta-glucuronidase
   Dihydroxyvoriconazole Glucuronide + Water => Dihydroxyvoriconazole + D-glucuronate + proton  (cytosol)
   Genes: 1169338.3.1246_56.peg

78. Dextrorphan O-Glucuronide beta-glucuronidase
   Dextrorphan O-Glucuronide + Water => Dextrorphan + D-glucuronate + proton  (cytosol)
   Genes: 1169338.3.1246_56.peg

79. Efavirenz Glucuronide beta-glucuronidase
   Efavirenz Glucuronide + Water => Efavirenz + D-glucuronate + proton  (cytosol)
   Genes: 1169338.3.1246_56.peg

80. Eltrombopag Glucuronide (M2) beta-glucuronidase
   Eltrombopag Glucuronide (M2) + Water => Eltrombopag + D-glucuronate + proton  (cytosol)
   Genes: 1169338.3.1246_56.peg

81. Eltrombopag M4 (Glucuronide Conjugate) beta-glucuronidase
   Eltrombopag M4 (Glucuronide Conjugate) + Water => D-glucuronate + proton + Sb_Y (Intermediate Of M4)  (cytosol)
   Genes: 1169338.3.1246_56.peg

82. Estradiol-17-glucuronide beta-glucuronidase
   17beta-estradiol 3-glucosiduronic acid + Water => Estradiol c + D-glucuronate + proton  (cytosol)
   Genes: 1169338.3.1246_56.peg

83. Estriol-16-glucuronide beta-glucuronidase
   16-Glucuronide-estriol + Water => Estriol c + D-glucuronate + proton  (cytosol)
   Genes: 1169338.3.1246_56.peg

84. Estrone-3-glucuronide beta-glucuronidase
   estrone 3-glucosiduronic acid + Water => Estrone cytosol + D-glucuronate + proton  (cytosol)
   Genes: 1169338.3.1246_56.peg

85. Ezetimibe Glucuronide beta-glucuronidase
   Ezetimibe Glucuronide + Water => Ezetimibe + D-glucuronate  (cytosol)
   Genes: 1169338.3.1246_56.peg

86. Cytosine Deaminase (5-Fluorocytosine)
   5-Fluorocytosine + Water + proton => 5-Fluorouracil + Ammonium  (cytosol)
   Genes: 1169338.3.4566.peg

87. Cytosine Deaminase (5-Fluorocytosine), periplasmatic
   5-Fluorocytosine + Water + proton => 5-Fluorouracil + Ammonium  (periplasm)

88. fluvstatin-glucuronide beta-glucuronidase
   fluvstatin-glucuronide + Water => fluvastatin + D-glucuronate  (cytosol)
   Genes: 1169338.3.1246_56.peg

89. des-isopropyl-dihydro-fluvastatin-tetranor-glucuronide beta-glucuronidase
   des-isopropyl-dihydro-fluvastatin-tetranor-glucuronide + Water => des-isopropyl-dihydro-fluvastatin-tetranor + D-glucuronate  (cytosol)
   Genes: 1169338.3.1246_56.peg

90. Galantamine Glucuronide beta-glucuronidase
   Galantamine Glucuronide + Water => D-glucuronate + Galantamine  (cytosol)
   Genes: 1169338.3.1246_56.peg

91. Gemfibrozil 1-O-Beta-Glucuronide beta-glucuronidase
   Gemfibrozil 1-O-Beta-Glucuronide + Water => D-glucuronate + Gemfibrozil + proton  (cytosol)
   Genes: 1169338.3.1246_56.peg

92. M3 Glucuronide beta-glucuronidase
   M3 Glucuronide + Water => D-glucuronate + Gemfibrozil M3 (Benzoic Acid Metabolite) + proton  (cytosol)
   Genes: 1169338.3.1246_56.peg

93. M2 Glucuronide beta-glucuronidase
   M2 Glucuronide + Water => D-glucuronate + Gemfibrozil M2 (Benzyl Alcohol Metabolite) + proton  (cytosol)
   Genes: 1169338.3.1246_56.peg

94. M1 Glucuronide beta-glucuronidase
   M1 Glucuronide + Water => D-glucuronate + Gemfibrozil M1 (4-Ring Hydroxylated Metabolite) + proton  (cytosol)
   Genes: 1169338.3.1246_56.peg

95. glucuronide-thiomethyl-acetaminophen conjugate beta-glucuronidase
   glucuronide-thiomethyl-acetaminophen conjugate + Water => D-glucuronate + thiomethyl-conjugate-acetaminophen  (cytosol)
   Genes: 1169338.3.1246_56.peg

96. H+/K+ Gastric/Non-Gastric P-ATPase And ABC ATPase, periplasmatic, EC 3.6.3.10, 3.6.3.12
   ATP [cytosol] + Water [cytosol] + potassium [periplasm] => ADP [cytosol] + proton [periplasm] + potassium [cytosol] + hydrogenphosphate [cytosol]

97. Hesperetin 3 7-Diglucuronide beta-glucuronidase
   Water + Hesperetin 3,7-Diglucuronide => D-glucuronate + Hesperetin 7-O-Glucuronide (Aglycone Of Hesperidin)  (cytosol)
   Genes: 1169338.3.1246_56.peg

98. Hesperetin 7-O-Glucuronide (Aglycone Of Hesperidin) beta-glucuronidase
   Water + Hesperetin 7-O-Glucuronide (Aglycone Of Hesperidin) => D-glucuronate + Hesperetin  (cytosol)
   Genes: 1169338.3.1246_56.peg

99. Hesperetin 3 7-Diglucuronide beta-glucuronidase
   Water + Hesperetin 3,7-Diglucuronide => D-glucuronate + Hesperetin 3-O-Glucuronide (Aglycone Of Hesperidin)  (cytosol)
   Genes: 1169338.3.1246_56.peg

100. Hesperetin 3-O-Glucuronide (Aglycone Of Hesperidin) beta-glucuronidase
   Water + Hesperetin 3-O-Glucuronide (Aglycone Of Hesperidin) => D-glucuronate + Hesperetin  (cytosol)
   Genes: 1169338.3.1246_56.peg

101. Hesperetin 3-O-Glucuronide 7-Sulfate beta-glucuronidase
   Water + Hesperetin 3-O-Glucuronide 7-Sulfate => D-glucuronate + proton + Hesperetin 7-O-Sulfate  (cytosol)
   Genes: 1169338.3.1246_56.peg

102. Hesperetin 7-O-Glucuronide 3-Sulfate beta-glucuronidase
   Water + Hesperetin 7-O-Glucuronide 3-Sulfate => D-glucuronate + proton + Hesperetin 3-O-Sulfate  (cytosol)
   Genes: 1169338.3.1246_56.peg

103. ibuprofen acyl glucuronide beta-glucuronidase
   Water + ibuprofen acyl glucuronide => D-glucuronate + proton + ibuprofen-S  (cytosol)
   Genes: 1169338.3.1246_56.peg

104. Indomethacin Glucuronide beta-glucuronidase
   Water + Indomethacin Glucuronide => D-glucuronate + proton + Indomethacin  (cytosol)
   Genes: 1169338.3.1246_56.peg

105. Indanyl Glucuronide M1 beta-glucuronidase
   Water + Indanyl Glucuronide M1 => D-glucuronate + proton + Indinavir  (cytosol)
   Genes: 1169338.3.1246_56.peg

106. 5-aminosalicylic acid acetylation
   Acetyl-CoA + Isoniazid <=> N-Acetylisoniazid + Coenzyme A  (cytosol)
   Genes: 1169338.3.1115_48.peg

107. Isosorbide 5-Mononitrate 2-Beta-D-Glucuronide beta-glucuronidase
   Water + Isosorbide 5-Mononitrate 2-Beta-D-Glucuronide => D-glucuronate + Isosorbide 5-Mononitrate  (cytosol)
   Genes: 1169338.3.1246_56.peg

108. Ketoprofen Glucuronide beta-glucuronidase
   Water + Ketoprofen Glucuronide => D-glucuronate + proton + Ketoprofen (2-(3-Benzoylphenyl)Propionic Acid)  (cytosol)
   Genes: 1169338.3.1246_56.peg

109. Losartan-N1-glucuronide beta-glucuronidase
   Water + Losartan-N1-glucuronide => D-glucuronate + proton + Losartan  (cytosol)
   Genes: 1169338.3.1246_56.peg

110. Losartan-M4 (glucuronide derivative) beta-glucuronidase
   Water + Losartan-M4 (glucuronide derivative) => D-glucuronate + proton + Losartan-E3174/ losartan-M6  (cytosol)
   Genes: 1169338.3.1246_56.peg

111. Losartan-N2-glucuronide / Losartan-M7 beta-glucuronidase
   Water + Losartan-N2-glucuronide / Losartan-M7 => D-glucuronate + proton + Losartan  (cytosol)
   Genes: 1169338.3.1246_56.peg

112. Midazolam-glucuronide beta-glucuronidase
   Water + Midazolam-Glucuronide => D-glucuronate + proton + Midazolam  (cytosol)
   Genes: 1169338.3.1246_56.peg

113. Midazolam Glucuronide beta-glucuronidase
   Water + Midazolam Glucuronide => D-glucuronate + Midazolam  (cytosol)
   Genes: 1169338.3.1246_56.peg

114. Misonidazole Glucuronide beta-glucuronidase
   Water + Misonidazole Glucuronide => D-glucuronate + Misonidazole  (cytosol)
   Genes: 1169338.3.1246_56.peg

115. Morphine 3-Glucuronide beta-glucuronidase
   Water + Morphine 3-Glucuronide => D-glucuronate + proton + Morphine  (cytosol)
   Genes: 1169338.3.1246_56.peg

116. Morphine 6-Glucuronide beta-glucuronidase
   Water + Morphine 6-Glucuronide => D-glucuronate + proton + Morphine  (cytosol)
   Genes: 1169338.3.1246_56.peg

117. Metronidazole Beta-D-Glucuronide beta-glucuronidase
   Water + Metronidazole Beta-D-Glucuronide => D-glucuronate + Metronidazole  (cytosol)
   Genes: 1169338.3.1246_56.peg

118. Nisoldipine (M5) Glucuronide beta-glucuronidase
   Water + Nisoldipine (M5) Glucuronide => D-glucuronate + proton + Nisoldipine (M5)  (cytosol)
   Genes: 1169338.3.1246_56.peg

119. Norverapamil Glucuronide beta-glucuronidase
   Water + proton + Norverapamil Glucuronide => D-glucuronate + Norverapamil  (cytosol)
   Genes: 1169338.3.1246_56.peg

120. beta-glucuronidase reaction product export Norverapamil, periplasmatic
   Norverapamil [cytosol] => Norverapamil [periplasm]

121. N-Hydroxylated Phenacetin Glucuronide beta-glucuronidase
   N-Hydroxylated Phenacetin Glucuronide + Water => N-Hydroxylated Phenacetin + D-glucuronate  (cytosol)
   Genes: 1169338.3.1246_56.peg

122. O-Desmethylepigalantamine Glucuronide beta-glucuronidase
   Water + O-Desmethylepigalantamine Glucuronide => D-glucuronate + O-Desmethylepigalantamine  (cytosol)
   Genes: 1169338.3.1246_56.peg

123. O-Desmethylgalantamine Glucuronide beta-glucuronidase
   Water + O-Desmethylgalantamine Glucuronide => D-glucuronate + O-Desmethylgalantamine  (cytosol)
   Genes: 1169338.3.1246_56.peg

124. Etravarine Monohydroxylated Glucuronide (M7) beta-glucuronidase
   Water + Etravarine Monohydroxylated Glucuronide (M7) => D-glucuronate + proton + Etravarine Monohydroxylated (M1, M2, M3)  (cytosol)
   Genes: 1169338.3.1246_56.peg

125. Phenobarbital O-Glucuronide beta-glucuronidase
   Water + Phenobarbital O-Glucuronide => D-glucuronate + P-Hydroxyphenobarbital  (cytosol)
   Genes: 1169338.3.1246_56.peg

126. 3-(3-Hydroxyphenyl)Propionate Glucuronide beta-glucuronidase
   Water + 3-(3-Hydroxyphenyl)Propionate Glucuronide => D-glucuronate + p-hydroxyphenylpropionic acid  (cytosol)
   Genes: 1169338.3.1246_56.peg

127. Phenacetin Glucuronide beta-glucuronidase
   Water + Phenacetin Glucuronide => N-Hydroxylated Phenacetin + D-glucuronate  (cytosol)
   Genes: 1169338.3.1246_56.peg

128. Probenecid Acyl Beta-D-Glucuronide beta-glucuronidase
   Water + Probenecid Acyl Beta-D-Glucuronide => D-glucuronate + proton + Probenecid  (cytosol)
   Genes: 1169338.3.1246_56.peg

129. Prontosil Glucuronide beta-glucuronidase
   Water + Prontosil Glucuronide => D-glucuronate + Prontosil  (cytosol)
   Genes: 1169338.3.1246_56.peg

130. Propranolol Glucuronide beta-glucuronidase
   Water + Propranolol Glucuronide => D-glucuronate + Propranolol  (cytosol)
   Genes: 1169338.3.1246_56.peg

131. Paroxetine Mii Glucuronide beta-glucuronidase
   Water + Paroxetine Mii Glucuronide => D-glucuronate + proton + Paroxetine Mii  (cytosol)
   Genes: 1169338.3.1246_56.peg

132. Paroxetine Mi Glucuronide beta-glucuronidase
   Water + Paroxetine Mi Glucuronide => D-glucuronate + proton + Paroxetine Mi  (cytosol)
   Genes: 1169338.3.1246_56.peg

133. pitavastatin-glucuronide beta-glucuronidase
   2 Water + pitavastatin-glucuronide => 2 D-glucuronate + 2 proton + pitavastatin  (cytosol)
   Genes: 1169338.3.1246_56.peg

134. pravastatin glucuronide beta-glucuronidase
   Water + pravastatin glucuronide => D-glucuronate + pravastatin  (cytosol)
   Genes: 1169338.3.1246_56.peg

135. Lactam N-Glucuronide Of R406 beta-glucuronidase
   Water + Lactam N-Glucuronide Of R406 => D-glucuronate + proton + R406  (cytosol)
   Genes: 1169338.3.1246_56.peg

136. Glucuronide R529 beta-glucuronidase
   Water + Glucuronide R529 => D-glucuronate + proton + R529  (cytosol)
   Genes: 1169338.3.1246_56.peg

137. Regorafenib-glucuronide beta-glucuronidase
   Water + regorafenib-N-ß-glucuronide => D-glucuronate + proton + Regorafenib  (cytosol)
   Genes: 1169338.3.1246_56.peg

138. Repaglinide Acyl-Beta-D-Glucuronide beta-glucuronidase
   Water + Repaglinide Acyl-Beta-D-Glucuronide => D-glucuronate + proton + Repaglinide  (cytosol)
   Genes: 1169338.3.1246_56.peg

139. SKF 104557 Carbamyl Glucuronide beta-glucuronidase
   Water + SKF 104557 Carbamyl Glucuronide => Carbon dioxide + D-glucuronate + proton + SKF 104557 (N-Despropyl Ropinirole)  (cytosol)
   Genes: 1169338.3.1246_56.peg

140. SKF 96990 Glucuronide beta-glucuronidase
   Water + SKF 96990 Glucuronide => D-glucuronate + SKF 96990  (cytosol)
   Genes: 1169338.3.1246_56.peg

141. SKF 89124 Glucuronide beta-glucuronidase
   Water + SKF 89124 Glucuronide => D-glucuronate + Hydroxy Ropinirole  (cytosol)
   Genes: 1169338.3.1246_56.peg

142. rosuvastatin-glucuronide beta-glucuronidase
   2 Water + rosuvastatin-glucuronide => 2 D-glucuronate + 2 proton + rosuvastatin  (cytosol)
   Genes: 1169338.3.1246_56.peg

143. R-6-Hydroxywarfarin Glucuronate beta-glucuronidase
   R-6-Hydroxywarfarin Glucuronate + Water => R-6-Hydroxywarfarin + D-glucuronate + 2 proton  (cytosol)
   Genes: 1169338.3.1246_56.peg

144. R-7-Hydroxy Warfarin Glucuronate beta-glucuronidase
   R-7-Hydroxy Warfarin Glucuronate + Water => R-7-Hydroxywarfarin + D-glucuronate + 2 proton  (cytosol)
   Genes: 1169338.3.1246_56.peg

145. R-8-Hydroxywarfarin Glucuronate beta-glucuronidase
   R-8-Hydroxywarfarin Glucuronate + Water => R-8-Hydroxywarfarin + D-glucuronate + 2 proton  (cytosol)
   Genes: 1169338.3.1246_56.peg

146. SCH 488128 beta-glucuronidase
   Water + SCH 488128 => Ezetimibe + D-glucuronate  (cytosol)
   Genes: 1169338.3.1246_56.peg

147. SCH 57871 Glucuronide beta-glucuronidase
   Water + SCH 57871 Glucuronide => D-glucuronate + SCH 57871  (cytosol)
   Genes: 1169338.3.1246_56.peg

148. Selenate reductase (2-demethylmenaquinone), periplasmatic
   2-Demethylmenaquinol 8 [cytosol] + selenate [periplasm] => 2-Demethylmenaquinone 8 [cytosol] + Water [periplasm] + selenite [periplasm]

149. Selenate reductase (Menaquinol), periplasmatic
   Menaquinol 8 [cytosol] + selenate [periplasm] => Water [periplasm] + Menaquinone 8 [cytosol] + selenite [periplasm]

150. Nw 1689 Acyl Glucuronide beta-glucuronidase
   Water + Nw 1689 Acyl Glucuronide => D-glucuronate + proton + Nw 1689 (N-Dealkylated Safinamide)  (cytosol)
   Genes: 1169338.3.1246_56.peg

151. Sulfathiazole Glucuronide beta-glucuronidase
   Water + Sulfathiazole Glucuronide => D-glucuronate + Sulfathiazole  (cytosol)
   Genes: 1169338.3.1246_56.peg

152. simvastatin-acyl-glucuronide beta-glucuronidase
   Water + simvastatin-acyl-glucuronide => D-glucuronate + proton + simvastatin dihydroxy acid form  (cytosol)
   Genes: 1169338.3.1246_56.peg

153. 2-Sulfamoylacetylphenol Glucuronide beta-glucuronidase
   Water + 2-Sulfamoylacetylphenol Glucuronide => D-glucuronate + proton + 2-Sulfamoylacetylphenol  (cytosol)
   Genes: 1169338.3.1246_56.peg

154. SN38 glucuronide beta-glucuronidase
   Water + SN38 glucuronide => D-glucuronate + proton + SN-38  (cytosol)
   Genes: 1169338.3.1246_56.peg

155. Sulfinpyrazone Glucuronide beta-glucuronidase
   Water + Sulfinpyrazone Glucuronide => D-glucuronate + Sulfinpyrazone  (cytosol)
   Genes: 1169338.3.1246_56.peg

156. Sulfinpyrazone Sulfone Glucuronide beta-glucuronidase
   Water + Sulfinpyrazone Sulfone Glucuronide => D-glucuronate + Sulfinpyrazone Sulfone  (cytosol)
   Genes: 1169338.3.1246_56.peg

157. Sitagliptin M3 (Ether Glucuronide Conjugate Of A Hydroxylated Derivative) beta-glucuronidase
   Water + Sitagliptin M3 (Ether Glucuronide Conjugate Of A Hydroxylated Derivative) => D-glucuronate + Sitagliptin  (cytosol)
   Genes: 1169338.3.1246_56.peg

158. Sitagliptin M4 (N-Carbomyl Glucuronide Conjugate) beta-glucuronidase
   Water + proton + Sitagliptin M4 (N-Carbomyl Glucuronide Conjugate) => Carbon dioxide + D-glucuronate + Sitagliptin  (cytosol)
   Genes: 1169338.3.1246_56.peg

159. S-4-Hydroxywarfarin Glucuronate beta-glucuronidase
   S-4-Hydroxywarfarin Glucuronate + Water => S-4-Hydroxywarfarin + D-glucuronate + 2 proton  (cytosol)
   Genes: 1169338.3.1246_56.peg

160. S-6-Hydroxywarfarin Glucuronate beta-glucuronidase
   S-6-Hydroxywarfarin Glucuronate + Water => S-6-Hydroxywarfarin + D-glucuronate + 2 proton  (cytosol)
   Genes: 1169338.3.1246_56.peg

161. N-(2-Methyl-3-Chlorophenyl)-Anthranilic Acid beta-glucuronidase
   Water + N-(2-Methyl-3-Chlorophenyl)-Anthranilic Acid => D-glucuronate + proton + Tolfenamic Acid  (cytosol)
   Genes: 1169338.3.1246_56.peg

162. Troglitazone Glucuronide beta-glucuronidase
   Water + Troglitazone Glucuronide => D-glucuronate + Troglitazone  (cytosol)
   Genes: 1169338.3.1246_56.peg

163. NAD(P) transhydrogenase, periplasmatic, EC 1.6.1.1
   2 proton [periplasm] + Nicotinamide adenine dinucleotide - reduced [cytosol] + Nicotinamide adenine dinucleotide phosphate [cytosol] => 2 proton [cytosol] + Nicotinamide adenine dinucleotide [cytosol] + Nicotinamide adenine dinucleotide phosphate - reduced [cytosol]

164. N-(2-Hydroxymethyl-3-Chlorophenyl)-Anthranilic Acid beta-glucuronidase
   Water + N-(2-Hydroxymethyl-3-Chlorophenyl)-Anthranilic Acid => D-glucuronate + proton + Tolfenamic Acid 2  (cytosol)
   Genes: 1169338.3.1246_56.peg

165. N-(2-Hydroxymethyl-3-Chloro-4-Hydroxyphenyl)-Anthranilic Acid beta-glucuronidase
   Water + N-(2-Hydroxymethyl-3-Chloro-4-Hydroxyphenyl)-Anthranilic Acid => D-glucuronate + proton + Tolfenamic Acid 2A  (cytosol)
   Genes: 1169338.3.1246_56.peg

166. N-(2-Formyl-3-Chlorophenyl) Anthranilic Acid beta-glucuronidase
   Water + N-(2-Formyl-3-Chlorophenyl) Anthranilic Acid => D-glucuronate + proton + Tolfenamic Acid 3  (cytosol)
   Genes: 1169338.3.1246_56.peg

167. Tolfenamic Acid M4A beta-glucuronidase
   Water + Tolfenamic Acid M4A => D-glucuronate + proton + Tolfenamic Acid 1A  (cytosol)
   Genes: 1169338.3.1246_56.peg

168. N-(2-Methyl-3- Chloro-4-Hydroxyphenyl)-Anthranilic Acid beta-glucuronidase
   Water + N-(2-Methyl-3- Chloro-4-Hydroxyphenyl)-Anthranilic Acid => D-glucuronate + proton + Tolfenamic Acid 1A  (cytosol)
   Genes: 1169338.3.1246_56.peg

169. Tolfenamic Acid M5A beta-glucuronidase
   Water + Tolfenamic Acid M5A => D-glucuronate + Tolfenamic Acid 1B  (cytosol)
   Genes: 1169338.3.1246_56.peg

170. Tolfenamic Acid M5B beta-glucuronidase
   Water + Tolfenamic Acid M5B => D-glucuronate + N-(2-Methyl-3-Chloro-5-Hydroxyphenyl)-Anthranilic Acid  (cytosol)
   Genes: 1169338.3.1246_56.peg

171. N-(2-Methyl-3-Chloro-5-Hydroxyphenyl)-Anthranilic Acid beta-glucuronidase
   Water + N-(2-Methyl-3-Chloro-5-Hydroxyphenyl)-Anthranilic Acid => D-glucuronate + proton + Tolfenamic Acid 1B  (cytosol)
   Genes: 1169338.3.1246_56.peg

172. N-(2-Carboxy-3-Chlorophenyl)-Anthranilic Acid beta-glucuronidase
   Water + N-(2-Carboxy-3-Chlorophenyl)-Anthranilic Acid => D-glucuronate + proton + Tolfenamic Acid 4  (cytosol)
   Genes: 1169338.3.1246_56.peg

173. N-(2-Methyl-3-Chloro-4-Metoxyphenyl)-Anthranilic Acid beta-glucuronidase
   Water + N-(2-Methyl-3-Chloro-4-Metoxyphenyl)-Anthranilic Acid => D-glucuronate + proton + Tolfenamic Acid 1X  (cytosol)
   Genes: 1169338.3.1246_56.peg

174. Telmisartan Glucuronide beta-glucuronidase
   Water + Telmisartan Glucuronide => D-glucuronate + proton + Telmisartan  (cytosol)
   Genes: 1169338.3.1246_56.peg

175. Tolcapone N-Acetyl Amino Glucuronide beta-glucuronidase
   Water + Tolcapone N-Acetyl Amino Glucuronide => D-glucuronate + Tolcapone N-Acetyl Amino Metabolite  (cytosol)
   Genes: 1169338.3.1246_56.peg

176. Tolcapone Amine Glucuronide beta-glucuronidase
   Water + Tolcapone Amine Glucuronide => D-glucuronate + Tolcapone Amine Derivative  (cytosol)
   Genes: 1169338.3.1246_56.peg

177. Tolcapone 3-Beta-D-Glucuronide beta-glucuronidase
   Water + Tolcapone 3-Beta-D-Glucuronide => D-glucuronate + Tolcapone  (cytosol)
   Genes: 1169338.3.1246_56.peg

178. Tempol 1-O-Glucuronide And 4-O-Glucoside beta-glucuronidase
   Water + Tempol 1-O-Glucuronide And 4-O-Glucoside => D-glucuronate + proton + Tempol 4-O-Glucoside  (cytosol)
   Genes: 1169338.3.1246_56.peg

179. Tempol 4-O-Glucuronide beta-glucuronidase
   Water + Tempol 4-O-Glucuronide => D-glucuronate + proton + Tempol Hydroxylamine  (cytosol)
   Genes: 1169338.3.1246_56.peg

180. thiomethyl-sulphoxide-acetaminophen-glucuronide beta-glucuronidase
   Water + thiomethyl-sulphoxide-acetaminophen-glucuronide => D-glucuronate + thiomethyl-sulphoxide-conjugate-acetaminophen  (cytosol)
   Genes: 1169338.3.1246_56.peg

181. Eltrombopag M3 (Glucuronide Conjugate) beta-glucuronidase
   2 S-Adenosyl-L-homocysteine + Eltrombopag M3 (Glucuronide Conjugate) + 4 proton + 2 Nicotinamide adenine dinucleotide - reduced => 2 S-Adenosyl-L-methionine + D-glucuronate + 2 Nicotinamide adenine dinucleotide + Sb-611855 (Intermediate Of M3)  (cytosol)
   Genes: 1169338.3.1246_56.peg

182. glucuronide-conjugate of 3-methoxy-acetaminophen beta-glucuronidase
   S-Adenosyl-L-methionine + glucuronide-conjugate of 3-methoxy-acetaminophen + Water => 3-methoxy-acetaminophen + S-Adenosyl-L-homocysteine + D-glucuronate + proton  (cytosol)
   Genes: 1169338.3.1246_56.peg

Subsystem: Drug metabolism